Purine catabolism in Escherichia coli DEC1A
Subsystem of AGORA2 Escherichia coli DEC1A, a genome-scale metabolic model of Escherichia coli DEC1A, version 2.01. It holds 17 reactions and 28 genes.

reaction | equation | compartment | EC | gene rule | PMID
5AIZCDC: 5aizc decarboxylase | 5-amino-1-(5-phospho-D-ribosyl)imidazole-4-carboxylate + H+ → 5-amino-1-(5-phospho-D-ribosyl)imidazole + CO2 | cytosol | 4.1.1.21 | (BE46_RS20280 and BE46_RS20285) or BE46_RS20285 or BE46_RS20280 | -
5HISAH: 5-Hydroxyisourate amidohydrolase | 5-Hydroxyisourate + H2O ⇌ 5-Hydroxy-2-oxo-4-ureido-2,5-dihydro-1H-imidazole-5-carboxylate + H+ | cytosol | - | WP_000126543.1 or BE46_RS17705 | -
ADA: Adenosine Deaminase | Adenosine + H2O + H+ → Inosine + Ammonium | cytosol | 3.5.4.4 | BE46_RS15265 or WP_000567515.1 | -
PUNP5: Purine-Nucleoside Phosphorylase (Inosine) | Inosine + phosphate ⇌ Hypoxanthine + alpha-D-Ribose 1-phosphate | cytosol | 2.4.2.1, 2.4.2.15 | BE46_RS00130 or BE46_RS10900 or (WP_000224879.1 or WP_000283878.1) | -
PUNP6: Purine-Nucleoside Phosphorylase (Deoxyinosine) | Deoxyinosine + phosphate ⇌ 2-Deoxy-D-ribose 1-phosphate + Hypoxanthine | cytosol | 2.4.2.1, 2.4.2.4 | BE46_RS00130 or BE46_RS10900 or (WP_000283878.1 or WP_000224879.1) | -
PUNP2: Purine-Nucleoside Phosphorylase (Deoxyadenosine) | 2-deoxyadenosine + phosphate ⇌ 2-Deoxy-D-ribose 1-phosphate + Adenine | cytosol | 2.4.2.1 | BE46_RS00130 or BE46_RS10900 or (WP_000224879.1 or WP_000283878.1) | -
PUNP4: Purine-Nucleoside Phosphorylase (Deoxyguanosine) | Deoxyguanosine + phosphate ⇌ 2-Deoxy-D-ribose 1-phosphate + Guanine | cytosol | 2.4.2.1, 2.4.2.4 | BE46_RS00130 or BE46_RS10900 or (WP_000283878.1 or WP_000224879.1) | -
GUAD: Guanine Deaminase | Guanine + H2O + H+ → Ammonium + Xanthine | cytosol | 3.5.4.3 | (WP_001339300.1 or BE46_RS08655) or (WP_000567515.1 or BE46_RS15265) | -
XPPTr: Xanthine phosphoribosyltransferase, reversible | Diphosphate + Xanthosine 5-phosphate ⇌ 5-Phospho-alpha-D-ribose 1-diphosphate + Xanthine | cytosol | 2.4.2.22, 2.4.2.8 | BE46_RS22110 or BE46_RS21545 or WP_001291991.1 | -
r0502: Xanthine:NAD+ Oxidoreductase | H2O + NAD+ + Xanthine → H+ + NADH + Urate | cytosol | 1.17.1.4 | BE46_RS08740 and BE46_RS08730 and BE46_RS08735 | -
PUNP3: Purine-Nucleoside Phosphorylase (Guanosine) | Guanosine + phosphate ⇌ Guanine + alpha-D-Ribose 1-phosphate | cytosol | 2.4.2.1, 2.4.2.15 | BE46_RS00130 or BE46_RS10900 or (WP_000283878.1 or WP_000224879.1) | -
PNSDOPRT: Purine nucleoside:orthophosphate ribosyltransferase | Nebularine + phosphate ⇌ Purine + alpha-D-Ribose 1-phosphate | cytosol | - | WP_000283878.1 or WP_000224879.1 | -
ADNUC: adenosine hydrolase | Adenosine + H2O → Adenine + D-ribose | cytosol | 3.2.2.8 | BE46_RS11995 or BE46_RS22600 | -
ALLTN: allantoinase | Allantoin + H2O → allantoate + H+ | cytosol | 3.5.2.5 | BE46_RS20335 | -
NTD11: 5-Nucleotidase (IMP) | H2O + IMP → Inosine + phosphate | cytosol | 3.1.3.5, 3.1.3.99 | BE46_RS03025 or BE46_RS03015 or BE46_RS03030 or BE46_RS20490 | -
URDGLYCD: ureidoglycolate dehydrogenase | NAD+ + (-)-Ureidoglycolate → H+ + NADH + Oxalureate | cytosol | 1.1.1.154 | (WP_000214546.1 or BE46_RS20310 or WP_000703882.1) or (WP_000214546.1 or WP_000703882.1 or BE46_RS20310) | -
URDGLYCR: (S)-urdglyc[c]:nad[c]P+ oxidoreductase | NADP+ + (-)-Ureidoglycolate ⇌ H+ + NADPH + Oxalureate | cytosol | 1.1.1.154 | (BE46_RS20310 or WP_000703882.1 or WP_000214546.1) or (BE46_RS20310 or WP_000703882.1 or WP_000214546.1) | -